SRR9206512.asm1 (Gibbons-Lab/2021_microbiome_course_data): PHAs Metabolism
Organism: an organism or community that the file does not name
95 reactions and 3 genes.
The model file names no subsystems; reactions are grouped by the subsystem or pathway that their identifiers have in BiGG, VMH, KEGG or MetaCyc, so a group may be only a fragment of its pathway.

1. 3 Hydroxyacyl ACPCoA Transacylase (3HAACOAT80)
   (R)-3-Hydroxyoctanoyl-[acyl-carrier protein] + CoA ⇌ Acyl carrier protein + (R)-Hydroxyoctanoyl-CoA  (cytosol)

2. 3 hydroxyacyl Coa dehydratase   3R  3 hydroxyoctanoyl CoA (RECOAH3)
   (R)-Hydroxyoctanoyl-CoA ⇌ H2O + Trans-Oct-2-enoyl-CoA  (cytosol)
   Genes: k141_175_27

3. R hydroxy acyl CoA thioesterase  C80 (RHACOAE80)
   (R)-Hydroxyoctanoyl-CoA + H2O → 3 hydroxyoctanoic acid + CoA + H+  (cytosol)

4. R 3 Hydroxyacid Acyl CoA Synthetase  C80 (ACSPHAC80)
   3 hydroxyoctanoic acid + ATP + CoA → (R)-Hydroxyoctanoyl-CoA + AMP + Diphosphate  (cytosol)
   Genes: k141_194_100

5. 3R  3 Hydroxyacyl CoANADP oxidoreductase (RHACOAR80), EC 1.1.1.36
   3-Oxooctanoyl-CoA + H+ + NADPH ⇌ (R)-Hydroxyoctanoyl-CoA + NADP+  (cytosol)
   Genes: k141_70_90

6. R 3 Hydroxyacid Acyl CoA Synthetase  C40 (ACSPHAC40)
   ATP + (R)-3-Hydroxybutanoate + CoA → (R)-3-Hydroxybutyryl-CoA + AMP + Diphosphate  (cytosol)
   Genes: k141_194_100

7. 3R  3 Hydroxyacyl CoANADP oxidoreductase (RHACOAR100), EC 1.1.1.36
   3-Oxodecanoyl-CoA + H+ + NADPH ⇌ (R)-Hydroxydecanoyl-CoA + NADP+  (cytosol)
   Genes: k141_70_90

8. 3 hydroxyacyl Coa dehydratase   3R  3 hydroxydecanoyl CoA (RECOAH4)
   (R)-Hydroxydecanoyl-CoA ⇌ Trans-Dec-2-enoyl-CoA + H2O  (cytosol)
   Genes: k141_175_27

9. R hydroxy acyl CoA thioesterase  C100 (RHACOAE100)
   (R)-Hydroxydecanoyl-CoA + H2O → 3 hydroxydecanoic acid + CoA + H+  (cytosol)

10. R 3 Hydroxyacid Acyl CoA Synthetase  C100 (ACSPHAC100)
   3 hydroxydecanoic acid + ATP + CoA → (R)-Hydroxydecanoyl-CoA + AMP + Diphosphate  (cytosol)
   Genes: k141_194_100

11. 3R  3 Hydroxyacyl CoANADP oxidoreductase (RHACOAR101)
   3 oxo 4Z decenoyl CoA + H+ + NADPH ⇌ 3 Hydroxy 4Z decenoyl CoA + NADP+  (cytosol)
   Genes: k141_70_90

12. 3 hydroxyacyl Coa dehydratase   R  3 hydroxy  4Z  decenyl CoA (RECOAH26)
   3 Hydroxy 4Z decenoyl CoA ⇌ 2 trans 4 cis decadienoyl CoA + H2O  (cytosol)
   Genes: k141_175_27

13. R hydroxy phenyl acyl CoA thioesterase  C101 (RHACOAEP101)
   3 Hydroxy 4Z decenoyl CoA + H2O → 3 Hydroxy 4Z decenic acid + CoA + H+  (cytosol)

14. R 3 Hydroxyacid Acyl CoA Synthetase  C101 (ACSPHAC101)
   3 Hydroxy 4Z decenic acid + ATP + CoA → 3 Hydroxy 4Z decenoyl CoA + AMP + Diphosphate  (cytosol)
   Genes: k141_194_100

15. R  Hydroxyacyl CoANADP oxidoreductase (RHACOAR120)
   3-Oxododecanoyl-CoA + H+ + NADPH ⇌ (R)-3-Hydroxydodecanoyl-CoA + NADP+  (cytosol)
   Genes: k141_70_90

16. 3 hydroxyacyl Coa dehydratase   3R  3 hydroxydodecanoyl CoA (RECOAH5)
   (R)-3-Hydroxydodecanoyl-CoA ⇌ Trans-Dodec-2-enoyl-CoA + H2O  (cytosol)
   Genes: k141_175_27

17. R hydroxy acyl CoA thioesterase  C120 (RHACOAE120)
   (R)-3-Hydroxydodecanoyl-CoA + H2O → 3 Hydroxydodecanoic acid + CoA + H+  (cytosol)

18. R 3 Hydroxyacid Acyl CoA Synthetase  C120 (ACSPHAC120)
   3 Hydroxydodecanoic acid + ATP + CoA → (R)-3-Hydroxydodecanoyl-CoA + AMP + Diphosphate  (cytosol)
   Genes: k141_194_100

19. R  Hydroxyacyl CoANADP oxidoreductase (RHACOAR121d5)
   3 oxo 5Z dodedecenyl CoA + H+ + NADPH ⇌ (R)-Hydroxydodecanoyl-5-en-CoA + NADP+  (cytosol)
   Genes: k141_70_90

20. 3 hydroxyacyl Coa dehydratase   3R  3 hydroxy  5Z  dodedecenyl CoA (RECOAH22)
   (R)-Hydroxydodecanoyl-5-en-CoA ⇌ Trans cis dodedeca 2 5 dienoyl CoA + H2O  (cytosol)
   Genes: k141_175_27

21. R hydroxy acyl CoA thioesterase  C121 (RHACOAE121)
   (R)-Hydroxydodecanoyl-5-en-CoA + H2O → 3 Hydroxydodecanoic 5 en acid + CoA + H+  (cytosol)

22. R 3 Hydroxyacid Acyl CoA Synthetase  C121 (ACSPHAC121)
   3 Hydroxydodecanoic 5 en acid + ATP + CoA → (R)-Hydroxydodecanoyl-5-en-CoA + AMP + Diphosphate  (cytosol)
   Genes: k141_194_100

23. R  Hydroxyacyl CoANADP oxidoreductase (RHACOAR121d6)
   3 oxo 6Z dodedecenyl CoA + H+ + NADPH ⇌ 3 hydroxy 6Z dodedecenyl CoA + NADP+  (cytosol)
   Genes: k141_70_90

24. 3 hydroxyacyl Coa dehydratase   R  3 hydroxy  6Z  dodedecenyl CoA (RECOAH25)
   3 hydroxy 6Z dodedecenyl CoA ⇌ Trans cis dodedec 2 6 dienoyl CoA + H2O  (cytosol)
   Genes: k141_175_27

25. R hydroxy acyl CoA thioesterase  C121d6 (RHACOAE121d6)
   3 hydroxy 6Z dodedecenyl CoA + H2O → 3 Hydroxydodecanoic 6 en acid + CoA + H+  (cytosol)

26. R 3 Hydroxyacid Acyl CoA Synthetase  C121d6 (ACSPHAC121d6)
   3 Hydroxydodecanoic 6 en acid + ATP + CoA → 3 hydroxy 6Z dodedecenyl CoA + AMP + Diphosphate  (cytosol)
   Genes: k141_194_100

27. 3R  3 Hydroxyacyl CoANADP oxidoreductase (RHACOAR140), EC 1.1.1.36
   3-Oxotetradecanoyl-CoA + H+ + NADPH ⇌ (R)-3-hydroxytetradecanoyl-coa + NADP+  (cytosol)
   Genes: k141_70_90

28. 3 hydroxyacyl Coa dehydratase   3R  3 hydroxytetradecanoyl CoA (RECOAH6)
   (R)-3-hydroxytetradecanoyl-coa ⇌ H2O + Trans-Tetradec-2-enoyl-CoA  (cytosol)
   Genes: k141_175_27

29. R hydroxy acyl CoA thioesterase  C140 (RHACOAE140)
   (R)-3-hydroxytetradecanoyl-coa + H2O → 3 Hydroxytetradecanoic acid + CoA + H+  (cytosol)

30. R 3 Hydroxyacid Acyl CoA Synthetase  C140 (ACSPHAC140)
   3 Hydroxytetradecanoic acid + ATP + CoA → (R)-3-hydroxytetradecanoyl-coa + AMP + Diphosphate  (cytosol)
   Genes: k141_194_100

31. R  Hydroxyacyl CoANADP oxidoreductase (RHACOAR141d5)
   3 oxo 5Z tetradecenyl CoA + H+ + NADPH ⇌ 3 hydroxy 5Z tetradecenyl CoA + NADP+  (cytosol)
   Genes: k141_70_90

32. 3 hydroxyacyl Coa dehydratase   3R  3 hydroxy  5Z  tetradecenyl CoA (RECOAH23)
   3 hydroxy 5Z tetradecenyl CoA ⇌ H2O + Trans cis tetradeca 2 5 dienoyl CoA  (cytosol)
   Genes: k141_175_27

33. R hydroxy acyl CoA thioesterase  C141 (RHACOAE141d5)
   3 hydroxy 5Z tetradecenyl CoA + H2O → 3 hydroxy 5Z tetradecenic acid + CoA + H+  (cytosol)

34. R 3 Hydroxyacid Acyl CoA Synthetase  C141 (ACSPHAC141d5)
   3 hydroxy 5Z tetradecenic acid + ATP + CoA → 3 hydroxy 5Z tetradecenyl CoA + AMP + Diphosphate  (cytosol)
   Genes: k141_194_100

35. R  Hydroxyacyl CoANADP oxidoreductase (RHACOAR141d7)
   3 oxo 7Z tetradecenyl CoA + H+ + NADPH ⇌ (R)-3-hydroxy-cis-myristol-7-eoyl-CoA + NADP+  (cytosol)
   Genes: k141_70_90

36. 3 hydroxyacyl Coa dehydratase   3R  3 hydroxy  7Z  tetradecenyl CoA (RECOAH21)
   (R)-3-hydroxy-cis-myristol-7-eoyl-CoA ⇌ H2O + Trans cis tetradeca 2 7 dienoyl CoA  (cytosol)
   Genes: k141_175_27

37. R hydroxy acyl CoA thioesterase  C141 (RHACOAE141)
   (R)-3-hydroxy-cis-myristol-7-eoyl-CoA + H2O → 3 hydroxy cis myristol 7 en + CoA + H+  (cytosol)

38. R 3 Hydroxyacid Acyl CoA Synthetase  C141 (ACSPHAC141)
   3 hydroxy cis myristol 7 en + ATP + CoA → (R)-3-hydroxy-cis-myristol-7-eoyl-CoA + AMP + Diphosphate  (cytosol)
   Genes: k141_194_100

39. R  Hydroxyacyl CoANADP oxidoreductase (RHACOAR142)
   3 oxo 5Z 8Z tetradec dienyl CoA + H+ + NADPH ⇌ 3 hydroxy 5Z 8Z tetradecedienyl CoA + NADP+  (cytosol)
   Genes: k141_70_90

40. 3 hydroxyacyl Coa dehydratase   3R  3 hydroxy 5Z 8Z  tetradecedienyl CoA (RECOAH24)
   3 hydroxy 5Z 8Z tetradecedienyl CoA ⇌ H2O + Trans cis cis tetradec 2 5 8 trienoyl CoA  (cytosol)
   Genes: k141_175_27

41. R hydroxy acyl CoA thioesterase  C142 (RHACOAE142)
   3 hydroxy 5Z 8Z tetradecedienyl CoA + H2O → 3 hydroxy 5Z 8Z tetradecedienic acid + CoA + H+  (cytosol)

42. R 3 Hydroxyacid Acyl CoA Synthetase  C142 (ACSPHAC142)
   3 hydroxy 5Z 8Z tetradecedienic acid + ATP + CoA → 3 hydroxy 5Z 8Z tetradecedienyl CoA + AMP + Diphosphate  (cytosol)
   Genes: k141_194_100

43. 3R  3 Hydroxyacyl CoANADP oxidoreductase (RHACOAR60), EC 1.1.1.36
   3-Oxohexanoyl-CoA + H+ + NADPH ⇌ (R)-Hydroxyhexanoyl-CoA + NADP+  (cytosol)
   Genes: k141_70_90

44. 3 hydroxyacyl Coa dehydratase   3R  3 hydroxyhexanoyl CoA (RECOAH2)
   (R)-Hydroxyhexanoyl-CoA ⇌ H2O + Trans-Hex-2-enoyl-CoA  (cytosol)
   Genes: k141_175_27

45. R hydroxy acyl CoA thioesterase  C60 (RHACOAE60)
   (R)-Hydroxyhexanoyl-CoA + H2O → 3 hydroxyhexanoic acid + CoA + H+  (cytosol)

46. R 3 Hydroxyacid Acyl CoA Synthetase  C60 (ACSPHAC60)
   3 hydroxyhexanoic acid + ATP + CoA → (R)-Hydroxyhexanoyl-CoA + AMP + Diphosphate  (cytosol)
   Genes: k141_194_100

47. 3R  3 Hydroxyacyl CoANADP oxidoreductase (RHACOAR70)
   3 oxoheptanoyl CoA + H+ + NADPH ⇌ 3 Hydroxyheptanoyl CoA + NADP+  (cytosol)
   Genes: k141_70_90

48. 3 hydroxyacyl Coa dehydratase   3R  3 hydroxyheptanoyl CoA (RECOAH9)
   3 Hydroxyheptanoyl CoA ⇌ H2O + Hep 2 enoyl CoA  (cytosol)
   Genes: k141_175_27

49. R hydroxy acyl CoA thioesterase  C70 (RHACOAE70)
   3 Hydroxyheptanoyl CoA + H2O → 3 hydroxyheptanoic acid + CoA + H+  (cytosol)

50. R 3 Hydroxyacid Acyl CoA Synthetase  C70 (ACSPHAC70)
   3 hydroxyheptanoic acid + ATP + CoA → 3 Hydroxyheptanoyl CoA + AMP + Diphosphate  (cytosol)
   Genes: k141_194_100

51. 3R  3 Hydroxyacyl CoANADP oxidoreductase (RHACOAR90)
   3 Oxononanoyl CoA + H+ + NADPH ⇌ 3 Hydroxynonanoyl CoA + NADP+  (cytosol)
   Genes: k141_70_90

52. 3 hydroxyacyl Coa dehydratase   3R  3 hydroxynonanoyl CoA (RECOAH10)
   3 Hydroxynonanoyl CoA ⇌ H2O + Nona 2 enoyl CoA  (cytosol)
   Genes: k141_175_27

53. R hydroxy acyl CoA thioesterase  C90 (RHACOAE90)
   3 Hydroxynonanoyl CoA + H2O → 3 hydroxynonanoic acid + CoA + H+  (cytosol)

54. R 3 Hydroxyacid Acyl CoA Synthetase  C90 (ACSPHAC90)
   3 hydroxynonanoic acid + ATP + CoA → 3 Hydroxynonanoyl CoA + AMP + Diphosphate  (cytosol)
   Genes: k141_194_100

55. R  Hydroxyacyl CoANADP oxidoreductase (RHACOARP100)
   3 Oxophenyldecanoyl CoA + H+ + NADPH ⇌ 3 Hydroxyphenyldecanoyl CoA + NADP+  (cytosol)
   Genes: k141_70_90

56. 3 hydroxyacyl Coa dehydratase   3R  3 hydroxyphenyldecanoyl CoA (RECOAH11)
   3 Hydroxyphenyldecanoyl CoA ⇌ H2O + Phenyl deca 2 enoyl CoA  (cytosol)
   Genes: k141_175_27

57. R hydroxy phenyl acyl CoA thioesterase  Phenyl C100 (RHACOAEP100)
   3 Hydroxyphenyldecanoyl CoA + H2O → 3 Hydroxy 10 phenyldecanoic acid + CoA + H+  (cytosol)

58. R 3 Hydroxyacid Acyl CoA Synthetase  Phenyl C100 (ACSPHACP100)
   3 Hydroxy 10 phenyldecanoic acid + ATP + CoA → 3 Hydroxyphenyldecanoyl CoA + AMP + Diphosphate  (cytosol)
   Genes: k141_194_100

59. R  Hydroxyacyl CoANADP oxidoreductase (RHACOARP40)
   3 Oxophenylbutanoyl CoA + H+ + NADPH ⇌ 3 Hydroxyphenylbutanoyl CoA + NADP+  (cytosol)
   Genes: k141_70_90

60. 3 hydroxyacyl Coa dehydratase   3R  3 hydroxyphenylbutanoyl CoA (RECOAH17)
   3 Hydroxyphenylbutanoyl CoA ⇌ H2O + 4 Phenyl but 2 enoyl CoA  (cytosol)
   Genes: k141_175_27

61. R hydroxy phenyl acyl CoA thioesterase  Phenyl C40 (RHACOAEP40)
   3 Hydroxyphenylbutanoyl CoA + H2O → 3 Hydroxyphenylbutanoic acid + CoA + H+  (cytosol)

62. R 3 Hydroxyacid Acyl CoA Synthetase  Phenyl C40 (ACSPHACP40)
   3 Hydroxyphenylbutanoic acid + ATP + CoA → 3 Hydroxyphenylbutanoyl CoA + AMP + Diphosphate  (cytosol)
   Genes: k141_194_100

63. R  Hydroxyacyl CoANADP oxidoreductase (RHACOARP50)
   3 Oxophenylpentanoyl CoA + H+ + NADPH ⇌ 3 Hydroxyphenylpentanoyl CoA + NADP+  (cytosol)
   Genes: k141_70_90

64. 3 hydroxyacyl Coa dehydratase   3R  3 hydroxyphenylpentanoyl CoA (RECOAH16)
   3 Hydroxyphenylpentanoyl CoA ⇌ H2O + Phenyl pent 2 enoyl CoA  (cytosol)
   Genes: k141_175_27

65. R hydroxy phenyl acyl CoA thioesterase  Phenyl C50 (RHACOAEP50)
   3 Hydroxyphenylpentanoyl CoA + H2O → 3 Hydroxy 5 phenylpentanoic acic + CoA + H+  (cytosol)

66. R 3 Hydroxyacid Acyl CoA Synthetase  Phenyl C50 (ACSPHACP50)
   3 Hydroxy 5 phenylpentanoic acic + ATP + CoA → 3 Hydroxyphenylpentanoyl CoA + AMP + Diphosphate  (cytosol)
   Genes: k141_194_100

67. R  Hydroxyacyl CoANADP oxidoreductase (RHACOARP60)
   3 Oxophenylhexanoyl CoA + H+ + NADPH ⇌ 3 Hydroxyphenylhexanoyl CoA + NADP+  (cytosol)
   Genes: k141_70_90

68. 3 hydroxyacyl Coa dehydratase   3R  3 hydroxyphenylhexanoyl CoA (RECOAH15)
   3 Hydroxyphenylhexanoyl CoA ⇌ H2O + Phenyl hexa 2 enoyl CoA  (cytosol)
   Genes: k141_175_27

69. R hydroxy phenyl acyl CoA thioesterase  Phenyl C60 (RHACOAEP60)
   3 Hydroxyphenylhexanoyl CoA + H2O → 3 Hydroxy 6 phenylhexanoic acid + CoA + H+  (cytosol)

70. R 3 Hydroxyacid Acyl CoA Synthetase  Phenyl C60 (ACSPHACP60)
   3 Hydroxy 6 phenylhexanoic acid + ATP + CoA → 3 Hydroxyphenylhexanoyl CoA + AMP + Diphosphate  (cytosol)
   Genes: k141_194_100

71. R  Hydroxyacyl CoANADP oxidoreductase (RHACOARP70)
   3 Oxophenylheptanoyl CoA + H+ + NADPH ⇌ 3 Hydroxyphenylheptanoyl CoA + NADP+  (cytosol)
   Genes: k141_70_90

72. 3 hydroxyacyl Coa dehydratase   3R  3 hydroxyphenylheptanoyl CoA (RECOAH14)
   3 Hydroxyphenylheptanoyl CoA ⇌ H2O + Phenyl hepta 2 enoyl CoA  (cytosol)
   Genes: k141_175_27

73. R hydroxy phenyl acyl CoA thioesterase  Phenyl C70 (RHACOAEP70)
   3 Hydroxyphenylheptanoyl CoA + H2O → 3 Hydroxy 7 phenylheptanoic acid + CoA + H+  (cytosol)

74. R 3 Hydroxyacid Acyl CoA Synthetase  Phenyl C70 (ACSPHACP70)
   3 Hydroxy 7 phenylheptanoic acid + ATP + CoA → 3 Hydroxyphenylheptanoyl CoA + AMP + Diphosphate  (cytosol)
   Genes: k141_194_100

75. R  Hydroxyacyl CoANADP oxidoreductase (RHACOARP80)
   3 Oxophenyloctanoyl CoA + H+ + NADPH ⇌ 3 Hydroxyphenyloctanoyl CoA + NADP+  (cytosol)
   Genes: k141_70_90

76. 3 hydroxyacyl Coa dehydratase   3R  3 hydroxyphenyloctanoyl CoA (RECOAH13)
   3 Hydroxyphenyloctanoyl CoA ⇌ H2O + Phenyl octa 2 enoyl CoA  (cytosol)
   Genes: k141_175_27

77. R hydroxy phenyl acyl CoA thioesterase  Phenyl C80 (RHACOAEP80)
   3 Hydroxyphenyloctanoyl CoA + H2O → 3 Hydroxy 8 phenyloctanoic acid + CoA + H+  (cytosol)

78. R 3 Hydroxyacid Acyl CoA Synthetase  Phenyl C80 (ACSPHACP80)
   3 Hydroxy 8 phenyloctanoic acid + ATP + CoA → 3 Hydroxyphenyloctanoyl CoA + AMP + Diphosphate  (cytosol)
   Genes: k141_194_100

79. R  Hydroxyacyl CoANADP oxidoreductase (RHACOARP90)
   3 Oxophenylnonanoyl CoA + H+ + NADPH ⇌ 3 Hydroxyphenylnonanoyl CoA + NADP+  (cytosol)
   Genes: k141_70_90

80. 3 hydroxyacyl Coa dehydratase   3R  3 hydroxyphenylnonanoyl CoA (RECOAH12)
   3 Hydroxyphenylnonanoyl CoA ⇌ H2O + Phenyl nona 2 enoyl CoA  (cytosol)
   Genes: k141_175_27

81. R hydroxy phenyl acyl CoA thioesterase  Phenyl C90 (RHACOAEP90)
   3 Hydroxyphenylnonanoyl CoA + H2O → 3 Hydroxy 9 phenylnonanoic acid + CoA + H+  (cytosol)

82. R 3 Hydroxyacid Acyl CoA Synthetase  Phenyl C90 (ACSPHACP90)
   3 Hydroxy 9 phenylnonanoic acid + ATP + CoA → 3 Hydroxyphenylnonanoyl CoA + AMP + Diphosphate  (cytosol)
   Genes: k141_194_100

83. R  Hydroxyacyl CoANADP oxidoreductase (RHACOART60)
   3 Oxo 6 acetylthiohexanoyl CoA + H+ + NADPH ⇌ 3 Hydroxy 6 acetylthiohexanoyl CoA + NADP+  (cytosol)
   Genes: k141_70_90

84. 3 hydroxyacyl Coa dehydratase   3R  3 hydroxy 6 acetylthiohexanoyl CoA (RECOAH19)
   3 Hydroxy 6 acetylthiohexanoyl CoA ⇌ 6 acetylthiohex 2 enoyl CoA + H2O  (cytosol)
   Genes: k141_175_27

85. R hydroxy acetylthio acyl CoA thioesterase  Acetylthio C60 (RHACOAET60)
   3 Hydroxy 6 acetylthiohexanoyl CoA + H2O → 3 Hydroxy 6acetylthiohexanoic acid + CoA + H+  (cytosol)

86. R 3 Hydroxyacid Acyl CoA Synthetase  Acetylthio C60 (ACSPHACT60)
   3 Hydroxy 6acetylthiohexanoic acid + ATP + CoA → 3 Hydroxy 6 acetylthiohexanoyl CoA + AMP + Diphosphate  (cytosol)
   Genes: k141_194_100

87. R 3 Hydroxyacid Acyl CoA Synthetase  C160 (ACSPHAC160)
   3 Hydroxyhexadecanoic acid + ATP + CoA → 3 Hydroxyhexadecanoyl CoA + AMP + Diphosphate  (cytosol)
   Genes: k141_194_100

88. 3 hydroxyacyl Coa dehydratase   3R  3 hydroxyhexadecanoyl CoA (RECOAH7)
   3 Hydroxyhexadecanoyl CoA ⇌ H2O + Trans-Hexadec-2-enoyl-CoA  (cytosol)
   Genes: k141_175_27

89. R hydroxy acyl CoA thioesterase  C160 (RHACOAE160)
   3 Hydroxyhexadecanoyl CoA + H2O → 3 Hydroxyhexadecanoic acid + CoA + H+  (cytosol)

90. R 3 Hydroxyacid Acyl CoA Synthetase  C50 (ACSPHAC50)
   3 Hydroxypentanoic acid + ATP + CoA → 3 Hydroxpypentoyl CoA + AMP + Diphosphate  (cytosol)
   Genes: k141_194_100

91. 3 hydroxyacyl Coa dehydratase   3R  3 hydroxypentanoyl CoA (RECOAH8)
   3 Hydroxpypentoyl CoA ⇌ H2O + Pent-2-enoyl-CoA  (cytosol)
   Genes: k141_175_27

92. R hydroxy acyl CoA thioesterase  C50 (RHACOAE50)
   3 Hydroxpypentoyl CoA + H2O → 3 Hydroxypentanoic acid + CoA + H+  (cytosol)

93. R 3 Hydroxyacid Acyl CoA Synthetase  Acetylthio C40 (ACSPHACT40)
   3 Hydroxy 4 acetylthiobutanoic acid + ATP + CoA → 3 Hydroxy 4 acetylthiobutanyl CoA + AMP + Diphosphate  (cytosol)
   Genes: k141_194_100

94. 3 hydroxyacyl Coa dehydratase   3R  3 hydroxy 4 acetylthiobutanoyl CoA (RECOAH20)
   3 Hydroxy 4 acetylthiobutanyl CoA ⇌ 4 acetylthiobut 2 enoyl CoA + H2O  (cytosol)
   Genes: k141_175_27

95. R hydroxy acetylthio acyl CoA thioesterase  Acetylthio C40 (RHACOAET40)
   3 Hydroxy 4 acetylthiobutanyl CoA + H2O → 3 Hydroxy 4 acetylthiobutanoic acid + CoA + H+  (cytosol)

Genes: k141_194_100, k141_175_27, k141_70_90